One subsystem of SRR9275250.asm1 (Gibbons-Lab/2021_microbiome_course_data), a genome-scale metabolic model of an organism or community that the file does not name: 10 reactions and 4 genes.
The model file names no subsystems; reactions are grouped by the subsystem or pathway that their identifiers have in BiGG, VMH, KEGG or MetaCyc, so a group may be only a fragment of its pathway.

1. 3  nucleotidase  guanosine 3  phosphate, EC 3.1.3.6
   Guanosine 3 phosphate + H2O <-> Guanosine + Phosphate  (cytosol)
   Genes: k141_28_146

2. Deoxycytidine kinase, EC 2.7.1.145, 2.7.1.213, 2.7.1.74
   ATP + Deoxycytidine -> ADP + DCMP + H+  (cytosol)

3. NAD kinase  GTP, EC 2.7.1.23
   GTP + Nicotinamide adenine dinucleotide -> GDP + H+ + Nicotinamide adenine dinucleotide phosphate  (cytosol)
   Genes: k141_3_78

4. NAD kinase  dATP, EC 2.7.1.23
   DATP + Nicotinamide adenine dinucleotide -> DADP + H+ + Nicotinamide adenine dinucleotide phosphate  (cytosol)
   Genes: k141_3_78

5. NAD kinase  dGTP, EC 2.7.1.23
   DGTP + Nicotinamide adenine dinucleotide -> DGDP + H+ + Nicotinamide adenine dinucleotide phosphate  (cytosol)
   Genes: k141_3_78

6. NAD kinase  dCTP, EC 2.7.1.23
   DCTP + Nicotinamide adenine dinucleotide -> DCDP + H+ + Nicotinamide adenine dinucleotide phosphate  (cytosol)
   Genes: k141_3_78

7. NAD kinase  dTTP, EC 2.7.1.23
   DTTP + Nicotinamide adenine dinucleotide -> DTDP + H+ + Nicotinamide adenine dinucleotide phosphate  (cytosol)
   Genes: k141_3_78

8. Phosphoribosylformylglycinamidine synthase, EC 6.3.5.3
   ATP + N2-Formyl-N1-(5-phospho-D-ribosyl)glycinamide + L-Glutamine + H2O -> ADP + 2-(Formamido)-N1-(5-phospho-D-ribosyl)acetamidine + L-Glutamate + 2 H+ + Phosphate  (cytosol)
   Genes: k141_5_76

9. Phosphoribosylaminoimidazole synthetase, EC 6.3.3.1
   ATP + 2-(Formamido)-N1-(5-phospho-D-ribosyl)acetamidine -> ADP + 5-amino-1-(5-phospho-D-ribosyl)imidazole + H+ + Phosphate  (cytosol)
   Genes: k141_5_85

10. Uricase, EC 1.7.3.3
   2 H2O + O2 + Urate -> Allantoin + CO2 + Hydrogen peroxide  (cytosol)

Subsystem: Nucleotides and nucleic acids